Transport, extracellular in an organism or community that the file does not name
Subsystem of model_An gapfilled from CarveMe reactions (pramotec/GSMN_chlamy), a genome-scale metabolic model of an organism or community that the file does not name. It holds 56 reactions.
The model file names no subsystems; reactions are grouped by the subsystem or pathway that their identifiers have in BiGG, VMH, KEGG or MetaCyc, so a group may be only a fragment of its pathway.

- 5-Fluorouracil [extra-organism] <-> 5-Fluorouracil [cytosol]. nucleobase transport, fluorouracil (extracellular), no gene assigned.
- 5-Formyltetrahydrofolate [extra-organism] + H+ [extra-organism] <-> 5-Formyltetrahydrofolate [cytosol] + H+ [cytosol]. 5-Formyltetrahydrofolate uptake carrier, plasma membrane, no gene assigned.
- 6-Mercaptopurine [extra-organism] <-> 6-Mercaptopurine [cytosol]. nucleobase transport, 6-mercaptopurine (extracellular), no gene assigned.
- Adenine [extra-organism] <-> Adenine [cytosol]. adenine transport via diffusion, no gene assigned.
- Citalopram [extra-organism] <-> Citalopram [cytosol]. citalopram transport (extracellular), no gene assigned.
- CO2 [extra-organism] <-> CO2 [cytosol]. CO2 transport, extracellular, no gene assigned.
- Carbon monoxide [extra-organism] <-> Carbon monoxide [cytosol]. Carbon monoxide transport, extracellular, no gene assigned.
- Fe2+ [extra-organism] + GTP [cytosol] + H2O [cytosol] -> Fe2+ [cytosol] + GDP [cytosol] + H+ [cytosol] + Phosphate [cytosol]. ferrous iron uptake (GTP-dependent), plasma membrane, no gene assigned.
- 4 Fe2+ [extra-organism] + 4 H+ [extra-organism] + O2 [extra-organism] -> 4 Fe3+ [cytosol] + 2 H2O [extra-organism]. ferric iron updtake (oxidizing), plasma membrane (EC 1.16.3.1), no gene assigned.
- L-Glutamine [extra-organism] <-> L-Glutamine [cytosol]. L-glutamine transport via diffusion, no gene assigned.
- Glycolate [extra-organism] <-> Glycolate [cytosol]. glycolate transport via diffusion, no gene assigned.
- Guanine [extra-organism] <-> Guanine [cytosol]. guanine transport via diffusion, no gene assigned.
- H2O [extra-organism] <-> H2O [cytosol]. H2O transport, extracellular, no gene assigned.
- H+ [extra-organism] + Bicarbonate [extra-organism] -> H+ [cytosol] + Bicarbonate [cytosol]. hco3 transport, no gene assigned.
- Lidocaine [extra-organism] <-> Lidocaine [cytosol]. lidocaine transport (extracellular), no gene assigned.
- Monoethylglycinexylidide [extra-organism] <-> Monoethylglycinexylidide [cytosol]. monoethylglycinexylidide transport (extracellular), no gene assigned.
- H+ [extra-organism] + Ammonium [extra-organism] <-> H+ [cytosol] + Ammonium [cytosol]. ammonia transport, extracellular, no gene assigned.
- O2 [extra-organism] <-> O2 [cytosol]. O2 transport in via diffusion, no gene assigned.
- L-Ornithine [extra-organism] <-> L-Ornithine [cytosol]. ornithine transport via diffusion, no gene assigned.
- ATP [cytosol] + H2O [cytosol] + 1-Phosphatidyl-D-myo-inositol (1-(11Z)-octadecenoyl,2-hexadecanoyl, 18:1(11Z)/16:0) [cytosol] -> ADP [cytosol] + H+ [cytosol] + 1-Phosphatidyl-D-myo-inositol (1-(11Z)-octadecenoyl,2-hexadecanoyl, 18:1(11Z)/16:0) [extra-organism] + Phosphate [cytosol]. Aminophospholipid translocase (pail18111Z160), extracellular, no gene assigned.
- ATP [cytosol] + H2O [cytosol] + 1-Phosphatidyl-D-myo-inositol (1-(9Z)-octadecenoyl,2-hexadecanoyl, 18:1(9Z)/16:0) [cytosol] -> ADP [cytosol] + H+ [cytosol] + 1-Phosphatidyl-D-myo-inositol (1-(9Z)-octadecenoyl,2-hexadecanoyl, 18:1(9Z)/16:0) [extra-organism] + Phosphate [cytosol]. Aminophospholipid translocase (pail1819Z160), extracellular, no gene assigned.
- ATP [cytosol] + H2O [cytosol] + phosphatidylethanolamine (18:0/18:1(9Z)) [cytosol] -> ADP [cytosol] + H+ [cytosol] + phosphatidylethanolamine (18:0/18:1(9Z)) [extra-organism] + Phosphate [cytosol]. Aminophospholipid translocase (pe1801819Z), extracellular, no gene assigned.
- ATP [cytosol] + H2O [cytosol] + phosphatidylethanolamine (18:0/18:2(9Z,12Z)) [cytosol] -> ADP [cytosol] + H+ [cytosol] + phosphatidylethanolamine (18:0/18:2(9Z,12Z)) [extra-organism] + Phosphate [cytosol]. Aminophospholipid translocase (pe1801829Z12Z), extracellular, no gene assigned.
- ATP [cytosol] + H2O [cytosol] + phosphatidylethanolamine (18:0/18:3(5Z,9Z,12Z)) [cytosol] -> ADP [cytosol] + H+ [cytosol] + phosphatidylethanolamine (18:0/18:3(5Z,9Z,12Z)) [extra-organism] + Phosphate [cytosol]. Aminophospholipid translocase (pe1801835Z9Z12Z), extracellular, no gene assigned.
- ATP [cytosol] + H2O [cytosol] + phosphatidylethanolamine (18:0/18:4(5Z,9Z,12Z,15Z)) [cytosol] -> ADP [cytosol] + H+ [cytosol] + phosphatidylethanolamine (18:0/18:4(5Z,9Z,12Z,15Z)) [extra-organism] + Phosphate [cytosol]. Aminophospholipid translocase (pe1801845Z9Z12Z15Z), extracellular, no gene assigned.
- ATP [cytosol] + H2O [cytosol] + phosphatidylethanolamine (18:1(11Z)/18:1(9Z)) [cytosol] -> ADP [cytosol] + H+ [cytosol] + phosphatidylethanolamine (18:1(11Z)/18:1(9Z)) [extra-organism] + Phosphate [cytosol]. Aminophospholipid translocase (pe18111Z1819Z), extracellular, no gene assigned.
- ATP [cytosol] + H2O [cytosol] + phosphatidylethanolamine (18:1(11Z)/18:2(9Z,12Z)) [cytosol] -> ADP [cytosol] + H+ [cytosol] + phosphatidylethanolamine (18:1(11Z)/18:2(9Z,12Z)) [extra-organism] + Phosphate [cytosol]. Aminophospholipid translocase (pe18111Z1829Z12Z), extracellular, no gene assigned.
- ATP [cytosol] + H2O [cytosol] + phosphatidylethanolamine (18:1(11Z)/18:3(5Z,9Z,12Z)) [cytosol] -> ADP [cytosol] + H+ [cytosol] + phosphatidylethanolamine (18:1(11Z)/18:3(5Z,9Z,12Z)) [extra-organism] + Phosphate [cytosol]. Aminophospholipid translocase (pe18111Z1835Z9Z12Z), extracellular, no gene assigned.
- ATP [cytosol] + H2O [cytosol] + phosphatidylethanolamine (18:1(11Z)/18:4(5Z,9Z,12Z,15Z)) [cytosol] -> ADP [cytosol] + H+ [cytosol] + phosphatidylethanolamine (18:1(11Z)/18:4(5Z,9Z,12Z,15Z)) [extra-organism] + Phosphate [cytosol]. Aminophospholipid translocase (pe18111Z1845Z9Z12Z15Z), extracellular, no gene assigned.
- ATP [cytosol] + H2O [cytosol] + phosphatidylethanolamine (18:1(9Z)/18:1(9Z)) [cytosol] -> ADP [cytosol] + H+ [cytosol] + phosphatidylethanolamine (18:1(9Z)/18:1(9Z)) [extra-organism] + Phosphate [cytosol]. Aminophospholipid translocase (pe1819Z1819Z), extracellular, no gene assigned.
- ATP [cytosol] + H2O [cytosol] + phosphatidylethanolamine (18:1(9Z)/18:2(9Z,12Z)) [cytosol] -> ADP [cytosol] + H+ [cytosol] + phosphatidylethanolamine (18:1(9Z)/18:2(9Z,12Z)) [extra-organism] + Phosphate [cytosol]. Aminophospholipid translocase (pe1819Z1829Z12Z), extracellular, no gene assigned.
- ATP [cytosol] + H2O [cytosol] + phosphatidylethanolamine (18:1(9Z)/18:3(5Z,9Z,12Z)) [cytosol] -> ADP [cytosol] + H+ [cytosol] + phosphatidylethanolamine (18:1(9Z)/18:3(5Z,9Z,12Z)) [extra-organism] + Phosphate [cytosol]. Aminophospholipid translocase (pe1819Z1835Z9Z12Z), extracellular, no gene assigned.
- ATP [cytosol] + H2O [cytosol] + phosphatidylethanolamine (18:1(9Z)/18:4(5Z,9Z,12Z,15Z)) [cytosol] -> ADP [cytosol] + H+ [cytosol] + phosphatidylethanolamine (18:1(9Z)/18:4(5Z,9Z,12Z,15Z)) [extra-organism] + Phosphate [cytosol]. Aminophospholipid translocase (pe1819Z1845Z9Z12Z15Z), extracellular, no gene assigned.
- ATP [cytosol] + H2O [cytosol] + phosphatidylethanolamine (18:2(9Z,12Z)/18:3(5Z,9Z,12Z)) [cytosol] -> ADP [cytosol] + H+ [cytosol] + phosphatidylethanolamine (18:2(9Z,12Z)/18:3(5Z,9Z,12Z)) [extra-organism] + Phosphate [cytosol]. Aminophospholipid translocase (pe1829Z12Z1835Z9Z12Z), extracellular, no gene assigned.
- ATP [cytosol] + H2O [cytosol] + Phosphatidylglycerol (1-(11Z)-octadecenoyl,2-hexadecanoyl, 18:1(11Z)/16:0) [cytosol] -> ADP [cytosol] + H+ [cytosol] + Phosphatidylglycerol (1-(11Z)-octadecenoyl,2-hexadecanoyl, 18:1(11Z)/16:0) [extra-organism] + Phosphate [cytosol]. Aminophospholipid translocase (pg18111Z160), extracellular, no gene assigned.
- ATP [cytosol] + H2O [cytosol] + Phosphatidylglycerol (1-(9Z)-octadecenoyl,2-hexadecanoyl, 18:1(9Z)/16:0) [cytosol] -> ADP [cytosol] + H+ [cytosol] + Phosphatidylglycerol (1-(9Z)-octadecenoyl,2-hexadecanoyl, 18:1(9Z)/16:0) [extra-organism] + Phosphate [cytosol]. Aminophospholipid translocase (pg1819Z160), extracellular, no gene assigned.
- ATP [cytosol] + H2O [cytosol] + Phosphatidylglycerophosphate (1-(11Z)-octadecenoyl,2-hexadecanoyl, 18:1(11Z)/16:0) [cytosol] -> ADP [cytosol] + H+ [cytosol] + Phosphatidylglycerophosphate (1-(11Z)-octadecenoyl,2-hexadecanoyl, 18:1(11Z)/16:0) [extra-organism] + Phosphate [cytosol]. Aminophospholipid translocase (pgp18111Z160), extracellular, no gene assigned.
- ATP [cytosol] + H2O [cytosol] + Phosphatidylglycerophosphate (1-(9Z)-octadecenoyl,2-hexadecanoyl, 18:1(9Z)/16:0) [cytosol] -> ADP [cytosol] + H+ [cytosol] + Phosphatidylglycerophosphate (1-(9Z)-octadecenoyl,2-hexadecanoyl, 18:1(9Z)/16:0) [extra-organism] + Phosphate [cytosol]. Aminophospholipid translocase (pgp1819Z160), extracellular, no gene assigned.
- D-Ribose [extra-organism] <-> D-Ribose [cytosol]. D-ribose transport via diffusion, no gene assigned.
- Sodium [extra-organism] + Sulfate [extra-organism] <-> Sodium [cytosol] + Sulfate [cytosol]. Sulfate:Na+ symporter, extracellular, no gene assigned.
- Tegafur [extra-organism] <-> Tegafur [cytosol]. nucleobase transport, tegafur (extracellular), no gene assigned.
- Thioguanine [extra-organism] <-> Thioguanine [cytosol]. nucleobase transport, thioguanine (extracellular), no gene assigned.
- Thiosulfate [extra-organism] <-> Thiosulfate [cytosol]. Thiosulfate transport, extracellular, no gene assigned.
- H+ [extra-organism] + Urate [extra-organism] <-> H+ [cytosol] + Urate [cytosol]. Urate permease, no gene assigned.
- Sodium [extra-organism] + Urea [extra-organism] <-> Sodium [cytosol] + Urea [cytosol]. Urea active transporter, extracellular, no gene assigned.
- Acetate [extra-organism] + H+ [extra-organism] -> Acetate [cytosol] + H+ [cytosol]. Acetate reversible transport via proton symport, no gene assigned.
- Fe2+ [extra-organism] -> Fe2+ [cytosol]. Iron  II  transport, no gene assigned.
- Formate [cytosol] -> Formate [extra-organism]. Formate transport via diffusion, no gene assigned.
- Guanine [extra-organism] + H+ [extra-organism] -> Guanine [cytosol] + H+ [cytosol]. Guanine reversible transport via proton symport, no gene assigned.
- H+ [extra-organism] + Hypoxanthine [extra-organism] -> H+ [cytosol] + Hypoxanthine [cytosol]. Hypoxanthine reversible transport via proton symport, no gene assigned.
- Hypoxanthine [extra-organism] <-> Hypoxanthine [cytosol]. Hypoxanthine transport, no gene assigned.
- H+ [extra-organism] + Sodium [cytosol] -> H+ [cytosol] + Sodium [extra-organism]. Sodium proton antiporter  HNA is 11, no gene assigned.
- Nicotinamide [extra-organism] <-> Nicotinamide [cytosol]. Nicotinamide acid uptake, no gene assigned.
- H+ [extra-organism] + Phosphate [extra-organism] -> H+ [cytosol] + Phosphate [cytosol]. Phosphate reversible transport via symport, no gene assigned.
- H+ [extra-organism] + Succinate [extra-organism] -> H+ [cytosol] + Succinate [cytosol]. Succinate transport via proton symport, no gene assigned.
- Uracil [extra-organism] <-> Uracil [cytosol]. Uracil transport via facilated diffusion, no gene assigned.